AGORA2 Helicobacter pylori CCHI 33: Beta-alanine metabolism
Organism: Helicobacter pylori CCHI 33
3 reactions and 4 genes.
Reactions are grouped by the subsystem they have in other AGORA2 strains.

reaction | equation | compartment | EC | gene rule | PMID
ABUTD: Aminobutyraldehyde Dehydrogenase | 4-Aminobutanal + Water + Nicotinamide adenine dinucleotide → 4-Aminobutanoate + 2 proton + Nicotinamide adenine dinucleotide - reduced | cytoplasm | 1.2.1.-, 1.2.1.19, 1.2.1.3 | WP_001921069.1 or A608_RS08630 | -
ASP1DC: Aspartate 1-Decarboxylase | L-aspartate + proton → beta-alanine + Carbon dioxide | cytoplasm | 4.1.1.11, 4.1.1.15 | 1200325.3.122.peg | -
BAMHH: beta-Alanyl-N(pai)-methyl-L-histidine hydrolase | Anserine + Water ⇌ 3-Methylhistidine + beta-alanine | cytoplasm | - | A608_RS04780 | -

Genes: WP_001921069.1, A608_RS08630, 1200325.3.122.peg, A608_RS04780